Terpenoid backbone biosynthesis in Campylobacter coli 151 9
Subsystem of AGORA2 Campylobacter coli 151 9, a genome-scale metabolic model of Campylobacter coli 151 9, version 2.01. It holds 15 reactions and 10 genes.

- Glyceraldehyde 3-phosphate + H+ + Pyruvate → CO2 + 1-deoxy-D-xylulose 5-phosphate in the cytosol. 1-deoxy-D-xylulose 5-phosphate synthase (EC 4.1.3.37), encoded by 887285.3.298.peg.
- 1-deoxy-D-xylulose 5-phosphate + H+ + NADPH ⇌ 2-C-methyl-D-erythritol 4-phosphate + NADP+ in the cytosol. 1-deoxy-D-xylulose reductoisomerase, reversible (EC 1.1.1.267), encoded by CCO8_RS04740 or WP_002836488.1.
- 2-C-methyl-D-erythritol 4-phosphate + CTP + H+ → 4-(cytidine 5-diphospho)-2-C-methyl-D-erythritol + Diphosphate in the cytosol. 2-C-methyl-D-erythritol 4-phosphate cytidylyltransferase (EC 2.7.7.60), encoded by CCO8_RS05010.
- 4-(cytidine 5-diphospho)-2-C-methyl-D-erythritol + ATP → 2-phospho-4-(cytidine 5-diphospho)-2-C-methyl-D-erythritol + ADP + H+ in the cytosol. 4-(cytidine 5-diphospho)-2-C-methyl-D-erythritol kinase (EC 2.7.1.148), encoded by CCO8_RS05635.
- 2-phospho-4-(cytidine 5-diphospho)-2-C-methyl-D-erythritol → 2-C-methyl-D-erythritol 2,4-cyclodiphosphate + CMP in the cytosol. 2-C-methyl-D-erythritol 2,4-cyclodiphosphate synthase (EC 4.6.1.12), encoded by CCO8_RS05010.
- 2-C-methyl-D-erythritol 2,4-cyclodiphosphate + NADH → 1-hydroxy-2-methyl-2-(E)-butenyl 4-diphosphate + H2O + NAD+ in the cytosol. 2C-methyl-D-erythritol 2,4 cyclodiphosphate dehydratase (EC 1.17.7.1), encoded by CCO8_RS05360.
- 1-hydroxy-2-methyl-2-(E)-butenyl 4-diphosphate + H+ + NADH → Dimethylallyl diphosphate + H2O + NAD+ in the cytosol. 1-hydroxy-2-methyl-2-(E)-butenyl 4-diphosphate reductase (dmpp) (EC 1.17.1.2), encoded by FOC43_RS03000 or CCO8_RS07680.
- 1-hydroxy-2-methyl-2-(E)-butenyl 4-diphosphate + H+ + NADPH ⇌ Dimethylallyl diphosphate + H2O + NADP+ in the cytosol. 4-hydroxy-3-methylbut-2-enyl diphosphate reductase (NADP), reversible (EC 1.17.1.2), encoded by CCO8_RS07680 or FOC43_RS03000.
- Dimethylallyl diphosphate + Leachianone G ⇌ Diphosphate + Sophoraflavanone G in the cytosol. dimethylallyl-diphosphate:leachianone-G 2-dimethylallyltransferase, encoded by CCO8_RS03445.
- 1-hydroxy-2-methyl-2-(E)-butenyl 4-diphosphate + H+ + NADH → H2O + Isopentenyl diphosphate + NAD+ in the cytosol. 1-hydroxy-2-methyl-2-(E)-butenyl 4-diphosphate reductase (ipdp) (EC 1.17.1.2), encoded by CCO8_RS07680 or FOC43_RS03000.
- all-trans-Heptaprenyl diphosphate + Isopentenyl diphosphate → all-trans-Octaprenyl diphosphate + Diphosphate in the cytosol. all-trans-Heptaprenyltransferase (EC 2.5.1.90), no gene assigned.
- all-trans-Hexaprenyl diphosphate + Isopentenyl diphosphate → all-trans-Heptaprenyl diphosphate + Diphosphate in the cytosol. trans-hexaprenyltranstransferase (EC 2.5.1.30), no gene assigned.
- Farnesyl diphosphate + 3 Isopentenyl diphosphate → all-trans-Hexaprenyl diphosphate + 3 Diphosphate in the cytosol. Hexaprenyl-pyrophosphate-synthase (EC 2.5.1.83), no gene assigned.
- 1-hydroxy-2-methyl-2-(E)-butenyl 4-diphosphate + H+ + NADPH → H2O + Isopentenyl diphosphate + NADP+ in the cytosol. isopentenyl-diphosphateNAD(P)+ oxidoreductase (EC 1.17.1.2), encoded by CCO8_RS07680 or FOC43_RS03000.
- H2O + O2 + Prenyl-L-cysteine → L-cysteine + Hydrogen peroxide + Prenal in the cytosol. S-prenyl-L-cysteine:oxygen oxidoreductase, encoded by WP_002806713.1.

Genes: CCO8_RS05635, FOC43_RS03000, CCO8_RS07680, CCO8_RS04740, WP_002836488.1, 887285.3.298.peg, CCO8_RS03445, CCO8_RS05360, CCO8_RS05010, WP_002806713.1